# Cardiolipin Biosynthesis CL(14:1(9Z)/16:1(9Z)/18:2(9Z,12Z)/18:3(9Z,12Z,15Z)) (SMP0097343, PW098366)

Organism: Drosophila melanogaster
Category: Metabolic

## Description
Cardiolipin (CL) is an important component of the inner mitochondrial membrane where it constitutes about 20% of the total lipid composition. It is essential for the optimal function of numerous enzymes that are involved in mitochondrial energy metabolism (Wikipedia). Cardiolipin biosynthesis occurs mainly in the mitochondria, but there also exists an alternative synthesis route for CDP-diacylglycerol that takes place in the endoplasmic reticulum. This second route may supplement this pathway. All membrane-localized enzymes are coloured dark green in the image. First, dihydroxyacetone phosphate (or glycerone phosphate) from glycolysis is used by the cytosolic enzyme glycerol-3-phosphate dehydrogenase [NAD(+)] to synthesize sn-glycerol 3-phosphate. Second, the mitochondrial outer membrane enzyme glycerol-3-phosphate acyltransferase esterifies an acyl-group to the sn-1 position of sn-glycerol 3-phosphate to form 1-acyl-sn-glycerol 3-phosphate (lysophosphatidic acid or LPA). Third, the enzyme 1-acyl-sn-glycerol-3-phosphate acyltransferase converts LPA into phosphatidic acid (PA or 1,2-diacyl-sn-glycerol 3-phosphate) by esterifying an acyl-group to the sn-2 position of the glycerol backbone. PA is then transferred to the inner mitochondrial membrane to continue cardiolipin synthesis. Fourth, magnesium-dependent phosphatidate cytidylyltransferase catalyzes the conversion of PA into CDP-diacylglycerol. Fifth, CDP-diacylglycerol--glycerol-3-phosphate 3-phosphatidyltransferase synthesizes phosphatidylglycerophosphate (PGP). Sixth, phosphatidylglycerophosphatase and protein-tyrosine phosphatase dephosphorylates PGP to form phosphatidylglycerol (PG). Last, cardiolipin synthase catalyzes the synthesis of cardiolipin by transferring a phosphatidyl group from a second CDP-diacylglycerol to PG. It requires a divalent metal cation cofactor.

## Proteins
Phosphatidate cytidylyltransferase (CdsA-RA, B6IDT4); BcDNA.GH07066 (mino, Q9Y137); 1-acyl-sn-glycerol-3-phosphate acyltransferase (Agpat1, Q9VYJ4); Glycerol-3-phosphate dehydrogenase [NAD(+)], cytoplasmic (Gpdh, Q9VML0); CDP-diacylglycerol--glycerol-3-phosphate 3-phosphatidyltransferase (PL D, Q9VE36); Phosphatidylglycerophosphatase and protein-tyrosine phosphatase 1 (PTPMT1, Q9VCI6); Probable cardiolipin synthase (CMP-forming) (CLS, Q9VBN4)

## Metabolites
CDP-DG(14:1(9Z)/16:1(9Z)); CDP-DG(18:2(9Z,12Z)/18:3(9Z,12Z,15Z)); CL(14:1(9Z)/16:1(9Z)/18:2(9Z,12Z)/18:3(9Z,12Z,15Z)); Coenzyme A; Cytidine monophosphate; Cytidine triphosphate; Dihydroxyacetone phosphate; Glycerol 3-phosphate; Hydrogen Ion; LPA(14:1(9Z)/0:0); Myristoleoyl-CoA; NAD; NADH; PA(14:1(9Z)/16:1(9Z)); PG(14:1(9Z)/16:1(9Z)); PGP(14:1(9Z)/16:1(9Z)); Palmitoleyl-CoA; Phosphate; Pyrophosphate; Water

## Reactions
1. NADH + Dihydroxyacetone phosphate + Hydrogen Ion => NAD + Glycerol 3-phosphate; enzyme: Glycerol-3-phosphate dehydrogenase [NAD(+)], cytoplasmic (Gpdh)
2. Myristoleoyl-CoA + Glycerol 3-phosphate => Coenzyme A + LPA(14:1(9Z)/0:0); enzyme: BcDNA.GH07066 (mino)
3. LPA(14:1(9Z)/0:0) + Palmitoleyl-CoA => Coenzyme A + PA(14:1(9Z)/16:1(9Z)); enzyme: 1-acyl-sn-glycerol-3-phosphate acyltransferase (Agpat1)
4. Transport: PA(14:1(9Z)/16:1(9Z)) [Mitochondrial Outer Membrane] => PA(14:1(9Z)/16:1(9Z)) [Mitochondrial Inner Membrane]
5. PA(14:1(9Z)/16:1(9Z)) + Cytidine triphosphate => CDP-DG(14:1(9Z)/16:1(9Z)) + Pyrophosphate; enzyme: Phosphatidate cytidylyltransferase (CdsA-RA); EC 2.7.7.41
6. CDP-DG(14:1(9Z)/16:1(9Z)) + Glycerol 3-phosphate => PGP(14:1(9Z)/16:1(9Z)) + Cytidine monophosphate; enzyme: CDP-diacylglycerol--glycerol-3-phosphate 3-phosphatidyltransferase (PL D); EC 2.7.8.5
7. PGP(14:1(9Z)/16:1(9Z)) + Water => PG(14:1(9Z)/16:1(9Z)) + Phosphate; enzyme: Phosphatidylglycerophosphatase and protein-tyrosine phosphatase 1 (PTPMT1)
8. PG(14:1(9Z)/16:1(9Z)) + CDP-DG(18:2(9Z,12Z)/18:3(9Z,12Z,15Z)) => Cytidine monophosphate + CL(14:1(9Z)/16:1(9Z)/18:2(9Z,12Z)/18:3(9Z,12Z,15Z)); enzyme: Probable cardiolipin synthase (CMP-forming) (CLS)

## Linked pathways
Glycolysis via Dihydroxyacetone phosphate